One subsystem of 1531429.0 (lanl/friendlyNets), a genome-scale metabolic model of Berryella intestinalis: 5 reactions and 3 genes.
The model file names no subsystems; reactions are grouped by the subsystem or pathway that their identifiers have in BiGG, VMH, KEGG or MetaCyc, so a group may be only a fragment of its pathway.

- L-Isoleucine + 2-Oxoglutarate <-> 3MOP + L-Glutamate in the cytosol. L-Isoleucine:2-oxoglutarate aminotransferase (EC 2.6.1.42), encoded by AJC12703.1.
- L-Valine + 2-Oxoglutarate <-> L-Glutamate + 3-Methyl-2-oxobutanoate in the cytosol. L-Valine:2-oxoglutarate aminotransferase (EC 2.6.1.42, 2.6.1.6), encoded by AJC12703.1.
- 2-Oxoglutarate + L-Leucine <-> 4MOP + L-Glutamate in the cytosol. L-Leucine:2-oxoglutarate aminotransferase (EC 2.6.1.42, 2.6.1.6, 2.6.1.67), encoded by AJC12703.1.
- Methacrylyl-CoA + H2O <-> (S)-3-Hydroxyisobutyryl-CoA in the cytosol. (S)-3-Hydroxyisobutyryl-CoA hydro-lyase (EC 4.2.1.17), encoded by AJC12430.1 or AJC12469.1.
- 2-methyl-3-hydroxy-butyryl-CoA <-> Tiglyl-CoA + H2O in the cytosol. (2S,3S)-3-Hydroxy-2-methylbutanoyl-CoA hydro-liase (EC 4.2.1.17), encoded by AJC12430.1 or AJC12469.1.

Subsystem: Valine, leucine and isoleucine degradation